D-Glutamine and D-glutamate metabolism in [Roseburia] sp. CAG:380 (metagenomic species pangenome msp_0207)
Subsystem of Gut microbiome atlas model msp_0207, a genome-scale metabolic model of [Roseburia] sp. CAG:380 (metagenomic species pangenome msp_0207). It holds 3 reactions.
The model file names no subsystems; reactions are grouped by the subsystem or pathway that their identifiers have in BiGG, VMH, KEGG or MetaCyc, so a group may be only a fragment of its pathway.

- L-Glutamate <-> D-Glutamate in the cytosol. L-Glutamate racemase (EC 5.1.1.3), no gene assigned.
- ATP + D-Glutamate + UDP-N-acetylmuramoyl-L-alanine -> ADP + Phosphate + H+ + UDP-N-acetylmuramoyl-L-alanyl-D-glutamate in the cytosol. UDP-N-acetylmuramoyl-L-alanine:D-glutamate ligase(ADP-forming) (EC 6.3.2.9), no gene assigned.
- ATP + L-Alanine + UDP-MurNAc -> ADP + Phosphate + H+ + UDP-N-acetylmuramoyl-L-alanine in the cytosol. UDP-N-acetylmuramate:L-alanine ligase (ADP-forming) (EC 6.3.2.8), no gene assigned.